One subsystem of BiGGr 562_54943, a genome-scale metabolic model of Escherichia coli (genome 562.54943): 145 reactions and 131 genes.
The model file names no subsystems; reactions are grouped by the subsystem or pathway that their identifiers have in BiGG, VMH, KEGG or MetaCyc, so a group may be only a fragment of its pathway.

reaction | equation | compartment | EC | gene rule | PMID
3,4-Dihydroxy-2-butanone-4-phosphate synthase | D-ribulose 5-phosphate(2-) → (2S)-2-hydroxy-3-oxobutyl phosphate(2-) + formate + hydron | cytosol | 4.1.99.12 | PLFGEGPH_02951 | -
5-amino-6-(5-phosphoribosylamino)uracil reductase | 5-amino-6-(5-phospho-D-ribosylamino)uracil(2-) + hydron + NADPH(4-) → 5-amino-6-(5-phosphoribitylamino)uracil(2-) + NADP(3-) | cytosol | 1.1.1.193 | PLFGEGPH_00311 | -
pyrimidine phosphatase | 5-amino-6-(5-phosphoribitylamino)uracil(2-) + H2O → 5-amino-6-(D-ribitylamino)uracil + phosphate | cytosol | 3.1.3.-, 3.1.3.104 | PLFGEGPH_00742 or PLFGEGPH_03729 | -
glutathione oxidoreductase | glutathione disulfide(2-) + hydron + NADPH(4-) ⇌ 2 glutathionate(1-) + NADP(3-) | cytosol | 1.8.1.7 | PLFGEGPH_03408 | -
formaldehyde glutathione ligase (spontaneous) | formaldehyde + glutathionate(1-) ⇌ S-(hydroxymethyl)glutathione(1-) | cytosol | 4.4.1.22 | none (spontaneous) | -
formaldehyde dehydrogenase | S-(hydroxymethyl)glutathione(1-) + NAD(1-) ⇌ S-formylglutathionate(1-) + hydron + NADH(2-) | cytosol | 1.1.1, 1.1.1.284 | GAP | -
S-Formylglutathione hydralase | S-formylglutathionate(1-) + H2O → formate + glutathionate(1-) + hydron | cytosol | 3.1.2.12 | PLFGEGPH_02066 | -
coproporphyrinogen oxidase (O2 required) | coproporphyrinogen III(4-) + 2 hydron + dioxygen → 2 CO2 + 2 H2O + protoporphyrinogen(2-) | cytosol | 1.3.3.3 | PLFGEGPH_02354 | -
protoporphyrinogen oxidase (aerobic) | 1.5 dioxygen + protoporphyrinogen(2-) → 3 H2O + protoporphyrinate | cytosol | 1.3.3.4 | PLFGEGPH_03764 | -
Ferrochelatase | iron(2+) + protoporphyrinate → 2 hydron + ferroheme b(2-) | cytosol | 4.99.1.1 | PLFGEGPH_00371 or PLFGEGPH_02349 or PLFGEGPH_00920 | -
uroporphyrinogen decarboxylase (uroporphyrinogen III) | 4 hydron + uroporphyrinogen III(8-) → 4 CO2 + coproporphyrinogen III(4-) | cytosol | 4.1.1.37 | PLFGEGPH_03914 | -
Oxygen Independent coproporphyrinogen-III oxidase | 2 (S)-S-adenosyl-L-methionine + coproporphyrinogen III(4-) → 2 CO2 + 2 5'-deoxyadenosine + 2 L-methionine + protoporphyrinogen(2-) | cytosol | 1.3.98.3, 1.3.99.22 | PLFGEGPH_03781 | -
5'-deoxyadenosine nuclosidase | 5'-deoxyadenosine + H2O → 5-deoxy-D-ribose + adenine | cytosol | - | PLFGEGPH_00152 | -
protoporphyrinogen oxidase (anaerobic) | 3 fumarate(2-) + protoporphyrinogen(2-) → protoporphyrinate + 3 succinate(2-) | cytosol | 1.3.3.4 | PLFGEGPH_03764 | -
thiamine-phosphate diphosphorylase | 4-amino-2-methyl-5-diphosphonatooxymethylpyrimidine(3-) + 4-methyl-5-(2-phosphonatooxyethyl)thiazole(2-) + hydron → diphosphate(3-) + thiamine(1+) monophosphate(2-) | cytosol | 2.5.1.3 | PLFGEGPH_03910 | -
(L-seryl)adenylate synthase | ATP(4-) + hydron + L-serine ⇌ diphosphate(3-) + L-seryl-AMP | cytosol | - | PLFGEGPH_00484 | -
enterochelin synthase | 3 2,3-dihydroxybenzoyl 5'-adenylate(1-) + 3 L-seryl-AMP → 6 adenosine 5'-monophosphate(2-) + enterobactin + 9 hydron | cytosol | - | PLFGEGPH_00480 | -
phosphopantothenoylcysteine decarboxylase | N-[(R)-4-phosphonatopantothenoyl]-L-cysteinate(3-) + hydron → CO2 + D-pantetheine 4'-phosphate(2-) | cytosol | 4.1.1.36 | PLFGEGPH_03555 | -
pantetheine-phosphate adenylyltransferase | ATP(4-) + hydron + D-pantetheine 4'-phosphate(2-) → 3'-dephospho-CoA(2-) + diphosphate(3-) | cytosol | 2.7.7.3 | PLFGEGPH_03550 | -
dephospho-CoA kinase | ATP(4-) + 3'-dephospho-CoA(2-) → ADP(3-) + coenzyme A(4-) + hydron | cytosol | 2.7.1.24 | PLFGEGPH_00097 | -
ThDP adenylyl transferase | ADP(3-) + hydron + thiamine(1+) diphosphate(3-) → adenosine thiamine triphosphate(2-) + phosphate | cytosol | 2.7.7 | - | -
o-succinylbenzoate-CoA ligase | ATP(4-) + coenzyme A(4-) + 2-succinatobenzoate → adenosine 5'-monophosphate(2-) + diphosphate(3-) + 4-(2-carboxyphenyl)-4-oxobutanoyl-CoA(5-) | cytosol | 6.2.1.26 | PLFGEGPH_02175 | -
1,4-dihydroxy-2-napthoyl-CoA synthase | hydron + 4-(2-carboxyphenyl)-4-oxobutanoyl-CoA(5-) → 1,4-dihydroxy-2-naphthoyl-CoA(4-) + H2O | cytosol | - | PLFGEGPH_02177 | -
1,4-dihydroxy-2-napthoyl-CoA thioesterase | 1,4-dihydroxy-2-naphthoyl-CoA(4-) + H2O → coenzyme A(4-) + 1,4-dihydroxy-2-naphthoate + hydron | cytosol | - | PLFGEGPH_01596 | -
1,4-dihydroxy-2-naphthoate octaprenyltransferase | 1,4-dihydroxy-2-naphthoate + hydron + all-trans-octaprenyl diphosphate(3-) → 2-demethylmenaquinol-8 + CO2 + diphosphate(3-) | cytosol | 2.5.1.74 | PLFGEGPH_03848 | -
S-adenosylmethione:2-demthylmenaquinole methyltransferase (menaquinone 8) | 2-demethylmenaquinol-8 + (S)-S-adenosyl-L-methionine → S-adenosyl-L-homocysteine zwitterion + hydron + menaquinol-8 | cytosol | 2.1.1.163 | PLFGEGPH_03749 | -
nicotinamide-nucleotide adenylyltransferase | ATP(4-) + hydron + NMN(-) → NAD(1-) + diphosphate(3-) | cytosol | 2.7.7.1, 2.7.7.18 | PLFGEGPH_04321 or PLFGEGPH_00539 | -
NAD kinase | ATP(4-) + NAD(1-) → ADP(3-) + hydron + NADP(3-) | cytosol | 2.7.1.23 | PLFGEGPH_02533 | -
2,3-dihydro-2,3-dihydroxybenzoate dehydrogenase | 2,3-dihydroxy-2,3-dihydrobenzoate + NAD(1-) ⇌ 2,3-dihydroxybenzoate + hydron + NADH(2-) | cytosol | 1.3.1.28 | PLFGEGPH_00494 | -
2,3-dihydroxybenzoate adenylate synthase | 2,3-dihydroxybenzoate + ATP(4-) + hydron → 2,3-dihydroxybenzoyl 5'-adenylate(1-) + diphosphate(3-) | cytosol | 2.7.7.58 | PLFGEGPH_00492 | -
1-deoxy-D-xylulose 5-phosphate synthase | glyceraldehyde 3-phosphate(2-) + hydron + pyruvate → CO2 + 1-deoxy-D-xylulose 5-phosphate(2-) | cytosol | 2.2.1.7 | PLFGEGPH_00317 | -
1-deoxy-D-xylulose reductoisomerase | 1-deoxy-D-xylulose 5-phosphate(2-) + hydron + NADPH(4-) → 2-C-methyl-D-erythritol 4-phosphate(2-) + NADP(3-) | cytosol | 1.1.1.267 | PLFGEGPH_00165 | -
2-C-methyl-D-erythritol 4-phosphate cytidylyltransferase | 2-C-methyl-D-erythritol 4-phosphate(2-) + CTP(4-) + hydron → 4-CDP-2-C-methyl-D-erythritol(2-) + diphosphate(3-) | cytosol | 2.7.7.60 | PLFGEGPH_02663 | -
4-(cytidine 5'-diphospho)-2-C-methyl-D-erythritol kinase | 4-CDP-2-C-methyl-D-erythritol(2-) + ATP(4-) → 4-CDP-2-C-methyl-D-erythritol 2-phosphate(4-) + ADP(3-) + hydron | cytosol | 2.7.1.148 | PLFGEGPH_01106 | -
2-C-methyl-D-erythritol 2,4-cyclodiphosphate synthase | 4-CDP-2-C-methyl-D-erythritol 2-phosphate(4-) → 2-C-methyl-D-erythritol 2,4-cyclic diphosphate(2-) + cytidine 5'-monophosphate(2-) | cytosol | 4.6.1.12 | PLFGEGPH_02662 | -
nicotinate-nucleotide diphosphorylase (carboxylating) | 2 hydron + 5-O-phosphonato-alpha-D-ribofuranosyl diphosphate(5-) + quinolinate(2-) → CO2 + nicotinate D-ribonucleotide(2-) + diphosphate(3-) | cytosol | 2.4.2.19 | PLFGEGPH_00102 | -
Nicotinate-nucleotide dimethylbenzimidazole phosphoribosyltransferase | 5,6-dimethylbenzimidazole + nicotinate D-ribonucleotide(2-) → alpha-ribazole 5'-phosphate(2-) + hydron + nicotinate | cytosol | 2.4.2.21 | PLFGEGPH_01901 | -
alpha-ribazole 5-phosphate phosphatase | alpha-ribazole 5'-phosphate(2-) + H2O → phosphate + alpha-ribazole | cytosol | 3.1.3.73 | PLFGEGPH_00538 | -
Adenosylcobalamin 5'-phosphate synthase | adenosylcobinamide guanosyl diphosphate(1-) + alpha-ribazole → cobamamide + guanosine 5'-monophosphate(2-) + hydron | cytosol | 2.7.8.26 | PLFGEGPH_01902 | -
cob(I)alamin adenosyltransferase | ATP(4-) + cob(I)alamin(1-) + hydron ⇌ cobamamide + triphosphate(4-) | cytosol | 2.5.1.17 | PLFGEGPH_01172 | -
Cobinamide adenyltransferase | ATP(4-) + cobinamide + hydron ⇌ adenosylcobinamide + triphosphate(4-) | cytosol | 2.5.1.17 | PLFGEGPH_01172 | -
Adenosyl cobinamide kinase | adenosylcobinamide + ATP(4-) → adenosylcobinamide phosphate(1-) + ADP(3-) + hydron | cytosol | 2.7.1.156 | PLFGEGPH_01903 | -
Adenosyl cobinamide phosphate guanyltransferase | adenosylcobinamide phosphate(1-) + GTP(4-) + hydron → adenosylcobinamide guanosyl diphosphate(1-) + diphosphate(3-) | cytosol | 2.7.7.62 | PLFGEGPH_01903 | -
Octaprenyl-hydroxybenzoate decarboxylase | 4-hydroxy-3-octaprenylbenzoate + hydron → 2-octaprenylphenol + CO2 | cytosol | 4.1.1.98 | PLFGEGPH_02227 | -
2-Octaprenylphenol hydroxylase (anaerobic) | 2-octaprenylphenol + 2 ATP(4-) + 3 H2O + NAD(1-) → 3-(all-trans-octaprenyl)benzene-1,2-diol + 2 ADP(3-) + 3 hydron + NADH(2-) + 2 phosphate | cytosol | - | - | -
2-octaprenyl-6-hydroxyphenol methylase | 3-(all-trans-octaprenyl)benzene-1,2-diol + (S)-S-adenosyl-L-methionine → 2-methoxy-6-(all-trans-octaprenyl)phenol + S-adenosyl-L-homocysteine zwitterion + hydron | cytosol | 2.1.1.222 | PLFGEGPH_02145 | -
2-octaprenyl-6-methoxyphenol hydroxylase (NADPH) | 2-methoxy-6-(all-trans-octaprenyl)phenol + hydron + NADPH(4-) + dioxygen → 6-methoxy-2-octaprenylhydroquinone + H2O + NADP(3-) | cytosol | - | PLFGEGPH_02824 | -
2-Octaprenyl-6-methoxy-benzoquinol methylase | 6-methoxy-2-octaprenylhydroquinone + (S)-S-adenosyl-L-methionine → 5-methoxy-2-methyl-3-octaprenylhydroquinone + S-adenosyl-L-homocysteine zwitterion + hydron | cytosol | 2.1.1.201 | PLFGEGPH_03749 | -
2-Octaprenyl-3-methyl-6-methoxy-1,4-benzoquinol hydroxylase (anaerobic) | 5-methoxy-2-methyl-3-octaprenylhydroquinone + 2 ATP(4-) + 3 H2O + NAD(1-) → 3-demethylubiquinol-8 + 2 ADP(3-) + 3 hydron + NADH(2-) + 2 phosphate | cytosol | - | - | -
3-Dimethylubiquinonol 3-methyltransferase | 3-demethylubiquinol-8 + (S)-S-adenosyl-L-methionine → S-adenosyl-L-homocysteine zwitterion + hydron + ubiquinol-8 | cytosol | 2.1.1.64 | PLFGEGPH_02145 | -
1-hydroxy-2-methyl-2-(E)-butenyl 4-diphosphate reductase (dmpp) | (2E)-4-hydroxy-3-methylbut-2-enyl diphosphate(3-) + hydron + NADH(2-) → prenyl diphosphate(3-) + H2O + NAD(1-) | cytosol | 1.17.1.2 | PLFGEGPH_00026 | -
dimethylallyltranstransferase | prenyl diphosphate(3-) + isopentenyl diphosphate(3-) → geranyl diphosphate(3-) + diphosphate(3-) | cytosol | 2.5.1.1 | PLFGEGPH_00318 | -
geranyltranstransferase | geranyl diphosphate(3-) + isopentenyl diphosphate(3-) → 2-trans,6-trans-farnesyl diphosphate(3-) + diphosphate(3-) | cytosol | 2.5.1.10 | PLFGEGPH_00318 | -
Undecaprenyl diphosphate synthase | 2-trans,6-trans-farnesyl diphosphate(3-) + 8 isopentenyl diphosphate(3-) → 8 diphosphate(3-) + ditrans,polycis-undecaprenyl diphosphate(3-) | cytosol | 2.5.1, 2.5.1.31, 2.5.1. | PLFGEGPH_00166 | -
Octaprenyl pyrophosphate synthase | 2-trans,6-trans-farnesyl diphosphate(3-) + 5 isopentenyl diphosphate(3-) → all-trans-octaprenyl diphosphate(3-) + 5 diphosphate(3-) | cytosol | 2.5.1.90 | PLFGEGPH_03092 | -
Hydroxybenzoate octaprenyltransferase | 4-hydroxybenzoate + all-trans-octaprenyl diphosphate(3-) → 4-hydroxy-3-octaprenylbenzoate + diphosphate(3-) | cytosol | 2.5.1.39 | PLFGEGPH_03961 | -
isopentenyl-diphosphate D-isomerase | isopentenyl diphosphate(3-) ⇌ prenyl diphosphate(3-) | cytosol | 5.3.3.2 | PLFGEGPH_02806 | -
NAD nucleosidase | H2O + NAD(1-) → ADP-D-ribose(2-) + hydron + nicotinamide | cytosol | 3.2.2.5, 3.2.2.6, 3.5.1.- | - | -
1-hydroxy-2-methyl-2-(E)-butenyl 4-diphosphate reductase (ipdp) | (2E)-4-hydroxy-3-methylbut-2-enyl diphosphate(3-) + hydron + NADH(2-) → H2O + isopentenyl diphosphate(3-) + NAD(1-) | cytosol | 1.17.1.2 | PLFGEGPH_00026 | -
Pyridoxine 5'-phosphate synthase | 1-deoxy-D-xylulose 5-phosphate(2-) + NAD(1-) + 4-(phosphonatooxy)-L-threonine(2-) → CO2 + 2 H2O + hydron + NADH(2-) + pyridoxine 5'-phosphate(2-) + phosphate | cytosol | - | PLFGEGPH_02485 and PLFGEGPH_00049 | -
diaminohydroxyphosphoribosylaminopryrimidine deaminase (25drapp) | 2,5-diamino-6-(1-D-ribosylamino)pyrimidin-4(3H)-one 5'-phosphate(2-) + H2O + hydron → 5-amino-6-(5-phospho-D-ribosylamino)uracil(2-) + ammonium | cytosol | 3.5.4.26 | PLFGEGPH_00311 | -
aspartate 1-decarboxylase | L-aspartate(1-) + hydron → beta-alanine + CO2 | cytosol | 4.1.1.11, 4.1.1.15 | PLFGEGPH_00124 | -
pantothenate synthase | beta-alanine + ATP(4-) + (R)-pantoate → adenosine 5'-monophosphate(2-) + hydron + (R)-pantothenate + diphosphate(3-) | cytosol | 6.3.2.1 | PLFGEGPH_00126 | -
Biotin sulfoxide reductase | biotinate sulfoxide(1-) + hydron + NADPH(4-) → biotinate + H2O + NADP(3-) | cytosol | 1.-.-.- | PLFGEGPH_03463 | -
NADP phosphatase | H2O + NADP(3-) → NAD(1-) + phosphate | cytosol | 3.1.3.-, 3.1.3.1, 3.1.3.2 | - | -
Erythrose 4-phosphate dehydrogenase | D-erythrose 4-phosphate(2-) + H2O + NAD(1-) ⇌ 4-O-phosphonato-D-erythronate(3-) + 2 hydron + NADH(2-) | cytosol | 1.2.1.72 | PLFGEGPH_02843 or PLFGEGPH_01690 or PLFGEGPH_01323 | -
Erythronate 4-phosphate (4per) dehydrogenase | 4-O-phosphonato-D-erythronate(3-) + NAD(1-) ⇌ hydron + NADH(2-) + (R)-3-hydroxy-2-oxo-4-(phosphonatoooxy)butanoate | cytosol | 1.1.1.290 | PLFGEGPH_02236 | -
Biotin sulfoxide reductase | biotinate sulfoxide(1-) + hydron + NADH(2-) → biotinate + H2O + NAD(1-) | cytosol | - | PLFGEGPH_03463 | -
pyridoxine 5'-phosphate oxidase (anaerboic | NAD(1-) + pyridoxine 5'-phosphate(2-) → hydron + NADH(2-) + pyridoxal 5'-phosphate(2-) | cytosol | - | - | -
flavin reductase | hydron + NADPH(4-) + riboflavin → NADP(3-) + 1,5-dihydroriboflavin | cytosol | 1.5.1.30, 1.5.1.41 | PLFGEGPH_03758 or (PLFGEGPH_02680 and PLFGEGPH_02679) | -
dihydrofolate reductase | dihydrofolate(2-) + hydron + NADPH(4-) ⇌ NADP(3-) + (6S)-5,6,7,8-tetrahydrofolate(2-) | cytosol | 1.5.1.3 | PLFGEGPH_01513 or PLFGEGPH_00045 | -
2-dehydropantoate 2-reductase | 2-dehydropantoate + hydron + NADPH(4-) → NADP(3-) + (R)-pantoate | cytosol | 1.1.1.169 | PLFGEGPH_00322 or PLFGEGPH_03691 | -
flavin reductase (NAD) | hydron + NADH(2-) + riboflavin → NAD(1-) + 1,5-dihydroriboflavin | cytosol | 1.5.1.36, 1.5.1.41 | PLFGEGPH_03758 | -
7-cyano-7-deazaguanine reductase | 3 hydron + 2 NADPH(4-) + 7-cyano-7-deazaguanine → 2 NADP(3-) + 7-ammoniomethyl-7-deazaguanine | cytosol | 1.7.1.13 | PLFGEGPH_04093 | -
7-deaza-7-carboxyguanine synthase | 5,6,7,8-tetrahydropterin-6-carboxylate + hydron → 7-carboxylato-7-deazaguanine + ammonium | cytosol | 4.3.99.3 | - | -
7-cyano-7-carbaguanine synthase | ATP(4-) + 7-carboxylato-7-deazaguanine + ammonium → ADP(3-) + H2O + hydron + phosphate + 7-cyano-7-deazaguanine | cytosol | 6.3.4.20 | PLFGEGPH_00341 | -
Dihydromonapterin reductase | 7,8-dihydromonapterin + hydron + NADPH(4-) → NADP(3-) + tetrahydromonapterin | cytosol | - | PLFGEGPH_01513 | -
2-succinyl-5-enolpyruvyl-6-hydroxy-3-cyclohexene-1-carboxylate synthase | 2-oxoglutarate(2-) + hydron + isochorismate(2-) → (1R,2S,5S,6S)-2-(3-carboxylatopropanoyl)-5-[(1-carboxylatovinyl)oxy]-6-hydroxycyclohex-3-ene-1-carboxylate + CO2 | cytosol | 2.2.1.9 | PLFGEGPH_02179 | -
2-succinyl-6-hydroxy-2,4-cyclohexadiene 1-carboxylate synthase | (1R,2S,5S,6S)-2-(3-carboxylatopropanoyl)-5-[(1-carboxylatovinyl)oxy]-6-hydroxycyclohex-3-ene-1-carboxylate → (1R,6R)-2-(3-carboxylatopropanoyl)-6-hydroxycyclohexa-2,4-diene-1-carboxylate + pyruvate | cytosol | 4.2.99.20 | PLFGEGPH_02178 | -
O-succinylbenzoate-CoA synthase | (1R,6R)-2-(3-carboxylatopropanoyl)-6-hydroxycyclohexa-2,4-diene-1-carboxylate → H2O + 2-succinatobenzoate | cytosol | 4.2.1.113 | PLFGEGPH_02176 | -
2-Octaprenyl-3-methyl-6-methoxy-1,4-benzoquinol hydroxylase (NADPHl) | 5-methoxy-2-methyl-3-octaprenylhydroquinone + hydron + NADPH(4-) + dioxygen → 3-demethylubiquinol-8 + H2O + NADP(3-) | cytosol | - | PLFGEGPH_00562 | -
2-Octaprenylphenol hydroxylase (NADPH) | 2-octaprenylphenol + hydron + NADPH(4-) + dioxygen → 3-(all-trans-octaprenyl)benzene-1,2-diol + H2O + NADP(3-) | cytosol | - | PLFGEGPH_02823 | -
alanine transaminase | L-alanine + pyridoxal 5'-phosphate(2-) → pyridoxamine 5'-phosphate(1-) + pyruvate | cytosol | - | PLFGEGPH_00768 or PLFGEGPH_02472 | -
pyridoxamine 5'-phosphate oxidase | H2O + dioxygen + pyridoxamine 5'-phosphate(1-) → hydrogen peroxide + ammonium + pyridoxal 5'-phosphate(2-) | cytosol | 1.4.3.5 | PLFGEGPH_01547 | -
D-alanine transaminase | D-alanine + pyridoxal 5'-phosphate(2-) → pyridoxamine 5'-phosphate(1-) + pyruvate | cytosol | - | PLFGEGPH_02472 or PLFGEGPH_00768 | -
hypothetical enyme | H2O + pyridoxamine 5'-phosphate(1-) → phosphate + pyridoxaminium(1+) | cytosol | 3.1.3.74 | - | -
Pyridoxal 5-phosphate phosphatase | H2O + pyridoxal 5'-phosphate(2-) → phosphate + pyridoxal | cytosol | 3.1.3.74 | PLFGEGPH_00343 or PLFGEGPH_03742 or PLFGEGPH_00664 or PLFGEGPH_00571 | -
O-Phospho-4-hydroxy-L-threonine:2-oxoglutarate aminotransferase | L-glutamate(1-) + (R)-3-hydroxy-2-oxo-4-(phosphonatoooxy)butanoate ⇌ 2-oxoglutarate(2-) + 4-(phosphonatooxy)-L-threonine(2-) | cytosol | 2.6.1.52 | PLFGEGPH_00805 | -
pantothenate kinase | ATP(4-) + (R)-pantothenate → (R)-4'-phosphonatopantothenate(3-) + ADP(3-) + hydron | cytosol | 2.7.1.33 | PLFGEGPH_03891 | -
Pyridoxine 5-phosphate phosphatase | H2O + pyridoxine 5'-phosphate(2-) → phosphate + pyridoxine | cytosol | 3.1.3.74 | PLFGEGPH_00664 | -
pyridoxine kinase | ATP(4-) + pyridoxine → ADP(3-) + hydron + pyridoxine 5'-phosphate(2-) | cytosol | 2.7.1.35 | PLFGEGPH_02336 | -
pyridoxine 5'-phosphate oxidase | dioxygen + pyridoxine 5'-phosphate(2-) → hydrogen peroxide + pyridoxal 5'-phosphate(2-) | cytosol | 1.4.3.5 | PLFGEGPH_01547 | -
nicotinamidase | H2O + nicotinamide → nicotinate + ammonium | cytosol | 3.5.1.19 | PLFGEGPH_01679 | -
nicotinic acid mononucleotide pyrophosphorylase | ATP(4-) + H2O + nicotinate + 5-O-phosphonato-alpha-D-ribofuranosyl diphosphate(5-) → ADP(3-) + nicotinate D-ribonucleotide(2-) + phosphate + diphosphate(3-) | cytosol | 6.3.4.21 | PLFGEGPH_00829 | -
thiazole phosphate synthesis | ATP(4-) + L-cysteine zwitterion + 1-deoxy-D-xylulose 5-phosphate(2-) + L-tyrosine → p-hydroxybenzyl alcohol + 4-methyl-5-(2-phosphonatooxyethyl)thiazole(2-) + L-alanine + adenosine 5'-monophosphate(2-) + CO2 + H2O + hydron + diphosphate(3-) | cytosol | - | PLFGEGPH_03012 | -
triphosphoribosyl-dephospho-CoA synthase | ATP(4-) + 3'-dephospho-CoA(2-) → 2'-(5-triphosphoribosyl)-3'-dephospho-CoA(6-) + adenine | cytosol | 2.4.2.52 | PLFGEGPH_00513 | -
thiamine-phosphate kinase | ATP(4-) + thiamine(1+) monophosphate(2-) → ADP(3-) + thiamine(1+) diphosphate(3-) | cytosol | 2.7.4.16 | PLFGEGPH_00314 | -
thiamin pyrophosphatase | H2O + thiamine(1+) diphosphate(3-) → hydron + phosphate + thiamine(1+) monophosphate(2-) | cytosol | 3.6.1, 3.6.1.-, 3.6.1.15 | PLFGEGPH_01031 | -
riboflavin synthase | 2 6,7-dimethyl-8-(1-D-ribityl)lumazine → 5-amino-6-(D-ribitylamino)uracil + riboflavin | cytosol | 2.5.1.9 | PLFGEGPH_01572 | -
hydroxymethylpyrimidine kinase (ATP) | 4-amino-5-hydroxymethyl-2-methylpyrimidine + ATP(4-) → 4-amino-2-methyl-5-phosphonatooxymethylpyrimidine(2-) + ADP(3-) + hydron | cytosol | 2.7.1.49 | PLFGEGPH_02014 or PLFGEGPH_02336 | -
phosphomethylpyrimidine kinase | 4-amino-2-methyl-5-phosphonatooxymethylpyrimidine(2-) + ATP(4-) → 4-amino-2-methyl-5-diphosphonatooxymethylpyrimidine(3-) + ADP(3-) | cytosol | 2.7.4.7 | PLFGEGPH_02014 | -
2-Methyl-4-amino-5-hydroxymethylpyrimidine diphosphatase | 4-amino-2-methyl-5-diphosphonatooxymethylpyrimidine(3-) + H2O → 4-amino-2-methyl-5-phosphonatooxymethylpyrimidine(2-) + hydron + phosphate | cytosol | - | PLFGEGPH_00343 or PLFGEGPH_01031 | -
isochorismate synthase | chorismate(2-) ⇌ isochorismate(2-) | cytosol | 5.4.4.2 | PLFGEGPH_02180 | -
isochorismatase | H2O + isochorismate(2-) → 2,3-dihydroxy-2,3-dihydrobenzoate + pyruvate | cytosol | 3.3.2.1 | PLFGEGPH_00493 | -
glutamate-1-semialdehyde aminotransferase | (S)-4-amino-5-oxopentanoic acid ⇌ 5-aminolevulinic acid | cytosol | 5.4.3.8 | PLFGEGPH_00147 | -
porphobilinogen synthase | 2 5-aminolevulinic acid → 2 H2O + hydron + porphobilinogen(1-) | cytosol | 4.2.1.24 | PLFGEGPH_00267 | -
hydroxymethylbilane synthase | H2O + 4 porphobilinogen(1-) → preuroporphyrinogen(8-) + 4 ammonium | cytosol | 2.5.1.61, 4.3.1.8 | PLFGEGPH_03722 | -
uroporphyrinogen-III synthase | preuroporphyrinogen(8-) → H2O + uroporphyrinogen III(8-) | cytosol | 4.2.1.75 | PLFGEGPH_03721 | -
uroporphyrinogen methyltransferase | 2 (S)-S-adenosyl-L-methionine + uroporphyrinogen III(8-) → 2 S-adenosyl-L-homocysteine zwitterion + precorrin-2(7-) + hydron | cytosol | 2.1.1.107 | PLFGEGPH_03277 | -
4-amino-4-deoxychorismate synthase | chorismate(2-) + L-glutamine → 4-amino-4-deoxychorismate(1-) + L-glutamate(1-) | cytosol | 2.6.1.85 | PLFGEGPH_01722 and PLFGEGPH_03269 | -
4-aminobenzoate synthase | 4-amino-4-deoxychorismate(1-) → 4-aminobenzoate + hydron + pyruvate | cytosol | 4.1.3.38 | PLFGEGPH_00993 or PLFGEGPH_03960 | -
dihydropteroate synthase | 4-aminobenzoate + (2-amino-4-hydroxy-7,8-dihydropteridin-6-yl)methyl diphosphate(3-) → 7,8-dihydropteroate + diphosphate(3-) | cytosol | 2.5.1.15 | PLFGEGPH_03082 | -
dihydrofolate synthase | ATP(4-) + 7,8-dihydropteroate + L-glutamate(1-) → ADP(3-) + dihydrofolate(2-) + hydron + phosphate | cytosol | 6.3.2.12, 6.3.2.17 | PLFGEGPH_02231 | -
p-aminobenzoyl-glutamate hydrolase | N-(4-aminobenzoyl)-L-glutamate + H2O ⇌ 4-aminobenzoate + L-glutamate(1-) | cytosol | - | PLFGEGPH_01244 and PLFGEGPH_01245 | -
gamma-glutamylcysteine synthetase | ATP(4-) + L-cysteine zwitterion + L-glutamate(1-) → ADP(3-) + L-gamma-glutamyl-L-cysteinate(1-) + hydron + phosphate | cytosol | 6.3.2.2 | PLFGEGPH_02602 | -
glutathione synthetase | ATP(4-) + L-gamma-glutamyl-L-cysteinate(1-) + glycine → ADP(3-) + glutathionate(1-) + hydron + phosphate | cytosol | 6.3.2.3 | PLFGEGPH_02860 | -
nicotinamide-nucleotide amidase | H2O + NMN(-) → ammonium + nicotinate D-ribonucleotide(2-) | cytosol | 3.5.1.42 | PLFGEGPH_02615 | -
NAD synthase (nh3) | ATP(4-) + deamido-NAD(2-) + ammonium → adenosine 5'-monophosphate(2-) + hydron + NAD(1-) + diphosphate(3-) | cytosol | 6.3.1.5, 6.3.5.1 | PLFGEGPH_01651 | -
1-Deoxy-D-xylulose kinase | ATP(4-) + 1-deoxy-D-xylulose → ADP(3-) + 1-deoxy-D-xylulose 5-phosphate(2-) + hydron | cytosol | 2.7.1 | PLFGEGPH_03478 | -
3-methyl-2-oxobutanoate hydroxymethyltransferase | 3-methyl-2-oxobutanoate + H2O + (6R)-5,10-methylenetetrahydrofolate(2-) → 2-dehydropantoate + (6S)-5,6,7,8-tetrahydrofolate(2-) | cytosol | 2.1.2.11 | PLFGEGPH_00127 | -
thiamine kinase | ATP(4-) + thiamine(1+) → ADP(3-) + hydron + thiamine(1+) monophosphate(2-) | cytosol | 2.7.1.89 | PLFGEGPH_01003 | -
Chorismate pyruvate lyase | chorismate(2-) → 4-hydroxybenzoate + pyruvate | cytosol | 4.1.3.40 | PLFGEGPH_03960 or PLFGEGPH_00993 | -
L-aspartate oxidase | L-aspartate(1-) + ubiquinone-8 → hydron + iminoaspartate + ubiquinol-8 | cytosol | - | PLFGEGPH_02495 | -
quinolinate synthase | glycerone phosphate(2-) + iminoaspartate → 2 H2O + phosphate + quinolinate(2-) | cytosol | 2.5.1.72 | PLFGEGPH_00648 | -
L-aspartate oxidase | L-aspartate(1-) + fumarate(2-) → hydron + iminoaspartate + succinate(2-) | cytosol | 1.5.99 | PLFGEGPH_02495 | -
L-aspartate oxidase | L-aspartate(1-) + menaquinone-8 → hydron + iminoaspartate + menaquinol-8 | cytosol | - | PLFGEGPH_02495 | -
L-aspartate oxidase | L-aspartate(1-) + dioxygen → hydrogen peroxide + hydron + iminoaspartate | cytosol | 1.4.3.16 | PLFGEGPH_02495 | -
2,3-dihydroxybenzoylserine hydrolase | N-(2,3-dihydroxybenzoyl)-L-serinate + H2O → 2,3-dihydroxybenzoate + L-serine | cytosol | - | - | -
NMN nucleosidase | H2O + NMN(-) → hydron + nicotinamide + D-ribofuranose 5-phosphate(2-) | cytosol | 3.2.2.14 | - | -
adenosylmethionine-8-amino-7-oxononanoate transaminase | (8S)-8-amino-7-oxononanoic acid zwitterion + (S)-S-adenosyl-L-methionine ⇌ S-adenosyl-4-methylthio-2-oxobutanoate + (7R,8S)-7,8-diammoniononanoate | cytosol | 2.6.1.62 | PLFGEGPH_00672 | -
dethiobiotin synthase | ATP(4-) + CO2 + (7R,8S)-7,8-diammoniononanoate → ADP(3-) + (4R,5S)-dethiobiotin(1-) + 3 hydron + phosphate | cytosol | 6.3.3.3 | PLFGEGPH_00676 | -
glutathione hydralase (periplasmic) | glutathionate(1-) + H2O → L-cysteinylglycine zwitterion + L-glutamate(1-) | periplasm | 3.4.19, 3.4.19.13 | PLFGEGPH_03354 | -
Malonyl-CoA methyltransferase | (S)-S-adenosyl-L-methionine + malonyl-CoA(5-) → S-adenosyl-L-homocysteine zwitterion + malonyl-CoA methyl ester(4-) | cytosol | - | PLFGEGPH_00675 | -
tyrosine lyase | (S)-S-adenosyl-L-methionine + NADPH(4-) + L-tyrosine → p-cresol + 5'-deoxyadenosine + dehydroglycinate + hydron + L-methionine + NADP(3-) | cytosol | 4.1.99.19 | PLFGEGPH_03907 | -
carboxy-S-adenosyl-L-methionine synthase | (S)-S-adenosyl-L-methionine + prephenate(2-) → S-adenosyl-S-carboxymethyl-L-homocysteine dizwitterion + H2O + keto-phenylpyruvate | cytosol | - | PLFGEGPH_01783 | -
4-Hydroxy-L-threonine kinase | 4-hydroxy-L-threonine + ATP(4-) → ADP(3-) + hydron + 4-(phosphonatooxy)-L-threonine(2-) | cytosol | 2.7.1 | PLFGEGPH_00002 | -
GTP cyclohydrolase II (25drapp) | GTP(4-) + 3 H2O → 2,5-diamino-6-(1-D-ribosylamino)pyrimidin-4(3H)-one 5'-phosphate(2-) + formate + 2 hydron + diphosphate(3-) | cytosol | 3.5.4.25 | PLFGEGPH_01182 | -
GTP diphosphokinase | ATP(4-) + GTP(4-) → adenosine 5'-monophosphate(2-) + guanosine 3'-diphosphate 5'-triphosphate(7-) + hydron | cytosol | 2.7.6.5 | PLFGEGPH_02700 | -
guanosine 3'-diphosphate 5'-triphosphate 3'-diphosphatase | guanosine 3'-diphosphate 5'-triphosphate(7-) + H2O → GTP(4-) + diphosphate(3-) | cytosol | 3.1.7.2 | PLFGEGPH_03566 | -
GTP cyclohydrolase I | GTP(4-) + H2O → 7,8-dihydroneopterin 3'-triphosphate(4-) + formate + hydron | cytosol | 3.5.4.16 | PLFGEGPH_02065 | -
Dihydroneopterin triphosphate pyrophosphatase | 7,8-dihydroneopterin 3'-triphosphate(4-) + H2O → 7,8-dihydroneopterin 3'-phosphate(2-) + hydron + diphosphate(3-) | cytosol | 3.6.1.67 | PLFGEGPH_01778 or PLFGEGPH_00094 | -
dihydroneopterin triphosphate 2'-epimerase | 7,8-dihydroneopterin 3'-triphosphate(4-) ⇌ 7,8-dihydromonapterin 3-triphosphate(4-) | cytosol | 5.1.99. | PLFGEGPH_02219 | -
6-carboxy-5,6,7,8-tetrahydropterin synthase | 7,8-dihydroneopterin 3'-triphosphate(4-) + H2O → acetaldehyde + 5,6,7,8-tetrahydropterin-6-carboxylate + hydron + triphosphate(4-) | cytosol | 4.1.2.50 | PLFGEGPH_02681 | -
guanosine-3',5'-bis(diphosphate) 3'-diphosphatase | H2O + guanosine 3',5'-bis(diphosphate)(6-) → GDP(3-) + diphosphate(3-) | cytosol | 3.1.7.2 | PLFGEGPH_03566 | -
GDP diphosphokinase | ATP(4-) + GDP(3-) → adenosine 5'-monophosphate(2-) + hydron + guanosine 3',5'-bis(diphosphate)(6-) | cytosol | 2.7.6.5 | PLFGEGPH_02700 or PLFGEGPH_03566 | -

Genes: PLFGEGPH_00768, PLFGEGPH_02472, PLFGEGPH_00311, PLFGEGPH_02951, PLFGEGPH_01572, PLFGEGPH_00742, PLFGEGPH_03729, PLFGEGPH_02354, PLFGEGPH_03408, PLFGEGPH_00318, PLFGEGPH_03721, PLFGEGPH_03914, PLFGEGPH_00166, PLFGEGPH_03910, PLFGEGPH_03555, PLFGEGPH_02336, PLFGEGPH_01547, PLFGEGPH_00805, PLFGEGPH_04321, PLFGEGPH_00539, PLFGEGPH_02014, PLFGEGPH_02533, PLFGEGPH_02180, PLFGEGPH_02176, PLFGEGPH_00494, PLFGEGPH_00493, PLFGEGPH_00343, PLFGEGPH_03742, PLFGEGPH_00664, PLFGEGPH_00571, PLFGEGPH_00147, PLFGEGPH_00317, PLFGEGPH_01106, PLFGEGPH_02662, PLFGEGPH_00102, PLFGEGPH_02145, PLFGEGPH_03550, PLFGEGPH_00165, PLFGEGPH_01182, PLFGEGPH_02227, PLFGEGPH_01722, PLFGEGPH_03269, PLFGEGPH_00993, PLFGEGPH_03960, PLFGEGPH_00538, PLFGEGPH_02700, PLFGEGPH_00371, PLFGEGPH_02349, PLFGEGPH_00920, PLFGEGPH_03961, PLFGEGPH_03891, PLFGEGPH_03092, PLFGEGPH_00097, PLFGEGPH_00026, PLFGEGPH_02615, PLFGEGPH_01679, PLFGEGPH_00124, PLFGEGPH_00676, PLFGEGPH_02602, PLFGEGPH_01651, PLFGEGPH_01903, PLFGEGPH_01902, PLFGEGPH_00314, PLFGEGPH_03478, PLFGEGPH_02485, PLFGEGPH_00049, PLFGEGPH_00267, PLFGEGPH_00480, PLFGEGPH_00127, PLFGEGPH_01003, PLFGEGPH_00484, PLFGEGPH_03463, PLFGEGPH_02065, PLFGEGPH_02231, PLFGEGPH_02495, PLFGEGPH_03082, PLFGEGPH_00648, PLFGEGPH_01172, PLFGEGPH_01031, PLFGEGPH_03758, PLFGEGPH_02680, PLFGEGPH_02679, PLFGEGPH_03566, PLFGEGPH_01778, PLFGEGPH_00094, PLFGEGPH_02219, PLFGEGPH_03722, PLFGEGPH_02663, PLFGEGPH_00829, PLFGEGPH_01513, PLFGEGPH_00045, PLFGEGPH_01901, PLFGEGPH_02843, PLFGEGPH_01690, PLFGEGPH_01323, PLFGEGPH_00322, PLFGEGPH_03691, PLFGEGPH_00672, PLFGEGPH_02860, PLFGEGPH_03781, PLFGEGPH_03764, PLFGEGPH_02175, PLFGEGPH_00126, PLFGEGPH_02806, PLFGEGPH_03277, PLFGEGPH_00513, PLFGEGPH_00492, PLFGEGPH_03749, PLFGEGPH_02236, PLFGEGPH_00152, PLFGEGPH_02066, PLFGEGPH_03848, PLFGEGPH_03354, PLFGEGPH_00675, PLFGEGPH_00341, PLFGEGPH_04093, PLFGEGPH_02681, PLFGEGPH_02178, PLFGEGPH_02824, PLFGEGPH_01244, PLFGEGPH_01245, PLFGEGPH_02179, PLFGEGPH_02177, PLFGEGPH_01596, PLFGEGPH_03907, PLFGEGPH_01783, PLFGEGPH_00002, PLFGEGPH_00562, PLFGEGPH_02823, GAP, PLFGEGPH_03012

Subsystem: Cofactor and Prosthetic Group Biosynthesis